# RNA polymerase - Rossellomorea sp. DA94
KEGG pathway rod03020
Organism: Rossellomorea sp. DA94 (Prokaryotes > Bacteria > Bacilli > Rossellomorea)
The steps and any description are KEGG's general ones. This genome's genes are matched to them by orthology.
Only part of this genome's gene assignments is listed here.
Class: Genetic Information Processing > Transcription

## Genes
rpoB (P8596_00685): DNA-directed RNA polymerase subunit beta [K03043; EC 2.7.7.6]
rpoC (P8596_00690): DNA-directed RNA polymerase subunit beta' [K03046; EC 2.7.7.6]
rpoE (P8596_23005): DNA-directed RNA polymerase subunit delta [K03048]
rpoZ (P8596_09780): DNA-directed RNA polymerase subunit omega [K03060; EC 2.7.7.6]
